A KEGG organism pathway
Organism: Corynebacterium diphtheriae HC03 (Prokaryotes > Bacteria > Actinomycetota > Corynebacterium)
Derived from the reference map by orthology, which does not show that the pathway is active here.

## Reaction sequence 1
Step 1: beta-D-Glucose 6-phosphate <=> D-Glucono-1,5-lactone 6-phosphate. beta-D-Glucose 6-phosphate + NADP+ <=> D-Glucono-1,5-lactone 6-phosphate + NADPH + H+ (R02736, EC 1.1.1.363, 1.1.1.49). Catalysed by glucose-6-phosphate 1-dehydrogenase: zwf (CDHC03_1207). Alternatively: beta-D-Glucose 6-phosphate + NAD+ <=> D-Glucono-1,5-lactone 6-phosphate + NADH + H+ (R10907, EC 1.1.1.363). Catalysed by glucose-6-phosphate 1-dehydrogenase: zwf.
Step 2: D-Glucono-1,5-lactone 6-phosphate <=> 6-Phospho-D-gluconate. D-Glucono-1,5-lactone 6-phosphate + H2O <=> 6-Phospho-D-gluconate (R02035, EC 3.1.1.31). Catalysed by 6-phosphogluconolactonase: pgl (CDHC03_1209).
Step 3: 6-Phospho-D-gluconate <=> D-Ribulose 5-phosphate. 6-Phospho-D-gluconate + NADP+ <=> D-Ribulose 5-phosphate + CO2 + NADPH + H+ (R01528, EC 1.1.1.44). Catalysed by 6-phosphogluconate dehydrogenase: gnd (CDHC03_1116). Alternatively: 6-Phospho-D-gluconate + NAD+ <=> D-Ribulose 5-phosphate + CO2 + NADH + H+ (R10221, EC 1.1.1.343). Catalysed by 6-phosphogluconate dehydrogenase: gnd.
Step 4: D-Ribulose 5-phosphate <=> D-Xylulose 5-phosphate (R01529, EC 5.1.3.1). Catalysed by ribulose-phosphate 3-epimerase: rpe (CDHC03_1223).
Step 5: From the product of step 3: D-Ribulose 5-phosphate <=> D-Ribose 5-phosphate. D-Ribose 5-phosphate <=> D-Ribulose 5-phosphate (R01056, EC 5.3.1.6). Catalysed by ribose 5-phosphate isomerase B: rpi (CDHC03_1707).
Step 6: D-Ribose 5-phosphate + D-Xylulose 5-phosphate <=> Sedoheptulose 7-phosphate + D-Glyceraldehyde 3-phosphate. Sedoheptulose 7-phosphate + D-Glyceraldehyde 3-phosphate <=> D-Ribose 5-phosphate + D-Xylulose 5-phosphate (R01641, EC 2.2.1.1). Catalysed by transketolase: tkt (CDHC03_1205).
Step 7: Sedoheptulose 7-phosphate + D-Glyceraldehyde 3-phosphate <=> D-Erythrose 4-phosphate + D-Fructose 6-phosphate (R08575, EC 2.2.1.2). Catalysed by transaldolase: tal (CDHC03_1206).
Step 8: D-Erythrose 4-phosphate + D-Xylulose 5-phosphate <=> D-Fructose 6-phosphate + D-Glyceraldehyde 3-phosphate. D-Fructose 6-phosphate + D-Glyceraldehyde 3-phosphate <=> D-Erythrose 4-phosphate + D-Xylulose 5-phosphate (R01067, EC 2.2.1.1). Catalysed by transketolase: tkt.
Step 9: D-Fructose 6-phosphate <=> alpha-D-Glucose 6-phosphate. alpha-D-Glucose 6-phosphate <=> D-Fructose 6-phosphate (R13199, EC 5.3.1.9). Catalysed by glucose-6-phosphate isomerase: pgi (CDHC03_0745).
Step 10: alpha-D-Glucose 6-phosphate <=> beta-D-Glucose 6-phosphate (R02739, EC 5.1.3.15, 5.3.1.9). Catalysed by glucose-6-phosphate 1-epimerase: CDHC03_2233; glucose-6-phosphate isomerase: pgi.

## Reaction sequence 2
Step 1: Acetyl-CoA <=> Acetyl phosphate. Acetyl-CoA + Orthophosphate <=> CoA + Acetyl phosphate (R00230, EC 2.3.1.8). Catalysed by phosphate acetyltransferase: pta (CDHC03_1936).
Step 2: Acetyl phosphate <=> Acetate. ATP + Acetate <=> ADP + Acetyl phosphate (R00315, EC 2.7.2.1). Catalysed by acetate kinase: ackA (CDHC03_1935).

## Reaction sequence 3
Step 1: Phosphoenolpyruvate + CO2 <=> Oxaloacetate. Orthophosphate + Oxaloacetate <=> H2O + Phosphoenolpyruvate + CO2 (R00345, EC 4.1.1.31). Catalysed by phosphoenolpyruvate carboxylase: ppc (CDHC03_1027).
Step 2: Oxaloacetate <=> (S)-Malate. (S)-Malate + NAD+ <=> Oxaloacetate + NADH + H+ (R00342, EC 1.1.1.37). Catalysed by malate dehydrogenase: mdh (CDHC03_1698).

## Reaction sequence 4 (genes listed for only part of it)
Step 1: CO2 + D-Ribulose 1,5-bisphosphate <=> 3-Phospho-D-glycerate. Reaction R00024. No gene is listed for this step.
Step 2: 3-Phospho-D-glycerate <=> 3-Phospho-D-glyceroyl phosphate. ATP + 3-Phospho-D-glycerate <=> ADP + 3-Phospho-D-glyceroyl phosphate (R01512, EC 2.7.2.3). Catalysed by phosphoglycerate kinase: pgk (CDHC03_1212).
Step 3: 3-Phospho-D-glyceroyl phosphate <=> D-Glyceraldehyde 3-phosphate. D-Glyceraldehyde 3-phosphate + Orthophosphate + NAD+ <=> 3-Phospho-D-glyceroyl phosphate + NADH + H+ (R01061, EC 1.2.1.12). Catalysed by glyceraldehyde 3-phosphate dehydrogenase (phosphorylating): gapB (CDHC03_0799), gapA (CDHC03_1213).
Step 4: D-Glyceraldehyde 3-phosphate <=> Glycerone phosphate (R01015, EC 5.3.1.1). Catalysed by triosephosphate isomerase (TIM): tpi (CDHC03_1211).
Step 5: D-Glyceraldehyde 3-phosphate + Glycerone phosphate <=> D-Fructose 1,6-bisphosphate. D-Fructose 1,6-bisphosphate <=> Glycerone phosphate + D-Glyceraldehyde 3-phosphate (R01068, EC 4.1.2.13). Catalysed by fructose-bisphosphate aldolase, class II: fda (CDHC03_1987).
Step 6: D-Fructose 1,6-bisphosphate <=> D-Fructose 6-phosphate. D-Fructose 1,6-bisphosphate + H2O <=> D-Fructose 6-phosphate + Orthophosphate (R00762, EC 3.1.3.11). Catalysed by fructose-1,6-bisphosphatase II: fbp (CDHC03_0843).
Step 7: D-Fructose 6-phosphate + D-Glyceraldehyde 3-phosphate <=> D-Erythrose 4-phosphate + D-Xylulose 5-phosphate. Reaction R01067 (tkt), as in step 8 of reaction sequence 1.
Step 8: D-Erythrose 4-phosphate + Glycerone phosphate <=> Sedoheptulose 1,7-bisphosphate. Sedoheptulose 1,7-bisphosphate <=> Glycerone phosphate + D-Erythrose 4-phosphate (R01829, EC 4.1.2.13). Catalysed by fructose-bisphosphate aldolase, class II: fda.
Step 9: From the product of step 7: D-Erythrose 4-phosphate + D-Fructose 6-phosphate <=> Sedoheptulose 7-phosphate + D-Glyceraldehyde 3-phosphate. Reaction R08575 (tal), as in step 7 of reaction sequence 1.
Step 10: From the product of step 8: Sedoheptulose 1,7-bisphosphate <=> Sedoheptulose 7-phosphate. Reaction R01845. No gene is listed for this step.
Step 11: Sedoheptulose 7-phosphate + D-Glyceraldehyde 3-phosphate <=> D-Ribose 5-phosphate + D-Xylulose 5-phosphate. Reaction R01641 (tkt), as in step 6 of reaction sequence 1.
Step 12: D-Ribose 5-phosphate <=> D-Ribulose 5-phosphate. Reaction R01056 (rpi), as in step 5 of reaction sequence 1.
Step 13: From the product of step 11: D-Xylulose 5-phosphate <=> D-Ribulose 5-phosphate. Reaction R01529 (rpe), as in step 4 of reaction sequence 1.
Step 14: D-Ribulose 5-phosphate <=> D-Ribulose 1,5-bisphosphate. Reaction R01523. No gene is listed for this step.

## Reaction sequence 5 (genes listed for only part of it)
Step 1: Acetyl-CoA <=> Pyruvate. Reaction R01196 or R10866. No gene is listed for this step.
Step 2: Pyruvate <=> Phosphoenolpyruvate. Reaction R00199 or R00206. No gene is listed for this step.
Step 3: Phosphoenolpyruvate <=> Oxaloacetate. Reaction R00345 (ppc), as in step 1 of reaction sequence 3.
- Alternative to steps 2-3: Pyruvate <=> Oxaloacetate. ATP + Pyruvate + HCO3- <=> ADP + Orthophosphate + Oxaloacetate (R00344, EC 6.4.1.1). Catalysed by pyruvate carboxylase: pyc (CDHC03_0571).
Step 4: Oxaloacetate <=> (S)-Malate. Reaction R00342 (mdh), as in step 2 of reaction sequence 3.
Step 5: (S)-Malate <=> Fumarate. (S)-Malate <=> Fumarate + H2O (R01082, EC 4.2.1.2). Catalysed by fumarate hydratase, class II: fum (CDHC03_0842).
Step 6: Fumarate <=> Succinate. Quinone + Succinate <=> Hydroquinone + Fumarate (R02164, EC 1.3.5.1). Catalysed by succinate dehydrogenase flavoprotein subunit: sdhA (CDHC03_0300); succinate dehydrogenase iron-sulfur subunit: sdhC (CDHC03_0301); succinate dehydrogenase cytochrome b subunit: sdhB (CDHC03_0299).
Step 7: Succinate <=> Succinyl-CoA. Reaction R00405. No gene is listed for this step.
Step 8: Succinyl-CoA <=> 2-Oxoglutarate. Reaction R01197. No gene is listed for this step.
Step 9: 2-Oxoglutarate <=> Isocitrate. Isocitrate + NADP+ <=> 2-Oxoglutarate + CO2 + NADPH + H+ (R00267, EC 1.1.1.42). Catalysed by isocitrate dehydrogenase: icd (CDHC03_0555).
Step 10: Isocitrate <=> cis-Aconitate. Isocitrate <=> cis-Aconitate + H2O (R01900, EC 4.2.1.3). Catalysed by aconitate hydratase: acn (CDHC03_1187).
Step 11: cis-Aconitate <=> Citrate. Citrate <=> cis-Aconitate + H2O (R01325, EC 4.2.1.3). Catalysed by aconitate hydratase: acn.
Step 12: Citrate <=> (3S)-Citryl-CoA. Reaction R01322. No gene is listed for this step.
Step 13: (3S)-Citryl-CoA <=> Oxaloacetate + Acetyl-CoA. Reaction R00354. No gene is listed for this step.

## Reaction sequence 6 (genes listed for only part of it)
Step 1: trans-Cinnamate <=> cis-3-(3-Carboxyethenyl)-3,5-cyclohexadiene-1,2-diol. trans-Cinnamate + Oxygen + NADH + H+ <=> cis-3-(3-Carboxyethenyl)-3,5-cyclohexadiene-1,2-diol + NAD+ (R06783, EC 1.14.12.19). Catalysed by 3-phenylpropionate/trans-cinnamate dioxygenase ferredoxin reductase component: hcaD (CDHC03_1954); 3-phenylpropionate/trans-cinnamate dioxygenase subunit alpha: hcaE (CDHC03_1952); 3-phenylpropionate/trans-cinnamate dioxygenase ferredoxin component: hcaC (CDHC03_1953).
Step 2: cis-3-(3-Carboxyethenyl)-3,5-cyclohexadiene-1,2-diol <=> trans-2,3-Dihydroxycinnamate. cis-3-(3-Carboxyethenyl)-3,5-cyclohexadiene-1,2-diol + NAD+ <=> trans-2,3-Dihydroxycinnamate + NADH + H+ (R06785, EC 1.3.1.87). Catalysed by 2,3-dihydroxy-2,3-dihydrophenylpropionate dehydrogenase: hcaB (CDHC03_1955).
Step 3: From the substrate of step 1: trans-Cinnamate => trans-3-Hydroxycinnamate. Reaction R06781. No gene is listed for this step.
Step 4: trans-3-Hydroxycinnamate <=> trans-2,3-Dihydroxycinnamate. Reaction R06787. No gene is listed for this step.
Step 5: trans-2,3-Dihydroxycinnamate <=> 2-Hydroxy-6-ketononatrienedioate. trans-2,3-Dihydroxycinnamate + Oxygen <=> 2-Hydroxy-6-ketononatrienedioate (R06788, EC 1.13.11.16). Catalysed by 2,3-dihydroxyphenylpropionate 1,2-dioxygenase: mhpB (CDHC03_1946).
Step 6: 2-Hydroxy-6-ketononatrienedioate <=> 2-Hydroxy-2,4-pentadienoate. Reaction R06789. No gene is listed for this step.
Step 7: 2-Hydroxy-2,4-pentadienoate <=> 4-Hydroxy-2-oxopentanoate. 2-Hydroxy-2,4-pentadienoate + H2O <=> 4-Hydroxy-2-oxopentanoate (R02601, EC 4.2.1.80). Catalysed by 2-keto-4-pentenoate hydratase: mhpD (CDHC03_1947).
Step 8: 4-Hydroxy-2-oxopentanoate <=> Acetaldehyde. Acetaldehyde + Pyruvate <=> 4-Hydroxy-2-oxopentanoate (R00750, EC 4.1.3.39). Catalysed by 4-hydroxy 2-oxovalerate aldolase: mhpE (CDHC03_1949).
Step 9: Acetaldehyde <=> Acetyl-CoA. Acetaldehyde + CoA + NAD+ <=> Acetyl-CoA + NADH + H+ (R00228, EC 1.2.1.10). Catalysed by acetaldehyde dehydrogenase: mhpF (CDHC03_1948).

## Reaction sequence 7 (genes listed for only part of it)
Step 1: Oxaloacetate + Propanoyl-CoA <=> 2-Methylcitrate. Reaction R00931. No gene is listed for this step.
Step 2: 2-Methylcitrate <=> 2-Methyl-trans-aconitate. Reaction R11263. No gene is listed for this step.
Step 3: 2-Methyl-trans-aconitate <=> (Z)-But-2-ene-1,2,3-tricarboxylate. Reaction R11264. No gene is listed for this step.
Step 4: (Z)-But-2-ene-1,2,3-tricarboxylate <=> (2S,3R)-3-Hydroxybutane-1,2,3-tricarboxylate. (2S,3R)-3-Hydroxybutane-1,2,3-tricarboxylate <=> (Z)-But-2-ene-1,2,3-tricarboxylate + H2O (R04425, EC 4.2.1.99). Catalysed by aconitate hydratase A / 2-methylisocitrate dehydratase: acn.
Step 5: (2S,3R)-3-Hydroxybutane-1,2,3-tricarboxylate <=> Succinate. Reaction R00409. No gene is listed for this step.
Step 6: Succinate <=> Fumarate. Reaction R02164 (sdhA, sdhC, sdhB), as in step 6 of reaction sequence 5.
Step 7: Fumarate <=> (S)-Malate. Reaction R01082 (fum), as in step 5 of reaction sequence 5.
Step 8: (S)-Malate <=> Oxaloacetate. Reaction R00342 (mdh), as in step 2 of reaction sequence 3. Alternatively: (S)-Malate + Quinone <=> Oxaloacetate + Hydroquinone (R00361, EC 1.1.5.4). Catalysed by malate dehydrogenase (quinone): mqo (CDHC03_1413).

## Reaction sequence 8 (genes listed for only part of it)
Step 1: Nitrate <=> Nitrite. Nitrite + Acceptor + H2O <=> Nitrate + Reduced acceptor (R00798, EC 1.7.99.-). Catalysed by nitrate reductase / nitrite oxidoreductase, alpha subunit: narG (CDHC03_0427); nitrate reductase / nitrite oxidoreductase, beta subunit: narH (CDHC03_0426); nitrate reductase gamma subunit: narI (CDHC03_0424). Alternatively: Nitrate + Hydroquinone <=> Nitrite + Quinone + H2O (R09497, EC 1.7.5.1). Catalysed by nitrate reductase / nitrite oxidoreductase, alpha subunit: narG; nitrate reductase / nitrite oxidoreductase, beta subunit: narH; nitrate reductase gamma subunit: narI.
Step 2: Nitrite <=> Ammonia. Reaction R00787 or R05712. No gene is listed for this step.

## Further reactions
- Acetyl-CoA <=> Malonyl-CoA. ATP + Acetyl-CoA + HCO3- <=> ADP + Orthophosphate + Malonyl-CoA (R00742, EC 6.4.1.2). Catalysed by acetyl-CoA/propionyl-CoA/long-chain acyl-CoA carboxylase, biotin carboxylase, biotin carboxyl carrier protein: accBC (CDHC03_0574).
- Propenoyl-CoA <=> Propanoyl-CoA. Propanoyl-CoA + NADP+ <=> Propenoyl-CoA + NADPH + H+ (R00919, EC 1.3.1.-). Catalysed by acrylyl-CoA reductase (NADPH): CDHC03_1720.
- Propanoyl-CoA <=> (S)-Methylmalonyl-CoA. ATP + Propanoyl-CoA + HCO3- <=> ADP + Orthophosphate + (S)-Methylmalonyl-CoA (R01859, EC 6.4.1.3). Catalysed by acetyl-CoA/propionyl-CoA/long-chain acyl-CoA carboxylase, biotin carboxylase, biotin carboxyl carrier protein: accBC; propionyl-CoA/long-chain acyl-CoA carboxylase carboxyl transferase subunit: accD1 (CDHC03_0582), pccB1 (CDHC03_0584); acyl-CoA carboxylase epsilon subunit: CDHC03_0581.
- (S)-Methylmalonyl-CoA <=> (R)-Methylmalonyl-CoA. (R)-Methylmalonyl-CoA <=> (S)-Methylmalonyl-CoA (R02765, EC 5.1.99.1). Catalysed by methylmalonyl-CoA/ethylmalonyl-CoA epimerase: CDHC03_0960.
- (R)-Methylmalonyl-CoA <=> Succinyl-CoA (R00833, EC 5.4.99.2). Catalysed by methylmalonyl-CoA mutase: sbm (CDHC03_1177), CDHC03_1178.
- (2S)-Ethylmalonyl-CoA <=> (2R)-Ethylmalonyl-CoA (R09979, EC 5.1.99.1). Catalysed by methylmalonyl-CoA/ethylmalonyl-CoA epimerase: CDHC03_0960.
- Oxaloacetate + Acetyl-CoA <=> Citrate. Citrate + CoA <=> Acetyl-CoA + H2O + Oxaloacetate (R00351, EC 2.3.3.1). Catalysed by citrate synthase: gltA (CDHC03_0708).
- Isocitrate <=> Oxalosuccinate. Isocitrate + NADP+ <=> Oxalosuccinate + NADPH + H+ (R01899, EC 1.1.1.42). Catalysed by isocitrate dehydrogenase: icd.
- Oxalosuccinate <=> 2-Oxoglutarate. Oxalosuccinate <=> 2-Oxoglutarate + CO2 (R00268, EC 1.1.1.42). Catalysed by isocitrate dehydrogenase: icd.
- 2-Oxoglutarate <=> L-Glutamate. L-Glutamate + NADP+ + H2O <=> 2-Oxoglutarate + Ammonia + NADPH + H+ (R00248, EC 1.4.1.4). Catalysed by glutamate dehydrogenase (NADP+): gdh (CDHC03_1460).
- 5-Oxopentanoate <=> Glutarate. 5-Oxopentanoate + NAD+ + H2O <=> Glutarate + NADH + H+ (R02401, EC 1.2.1.20). Catalysed by succinate-semialdehyde dehydrogenase / glutarate-semialdehyde dehydrogenase: CDHC03_0746, CDHC03_2223.
- Glycine <=> L-Serine. 5,10-Methylenetetrahydrofolate + Glycine + H2O <=> Tetrahydrofolate + L-Serine (R00945, EC 2.1.2.1). Catalysed by glycine hydroxymethyltransferase: glyA (CDHC03_0836).
- D-Glycerate <=> 2-Phospho-D-glycerate. D-Glycerate + ATP <=> 2-Phospho-D-glycerate + ADP (R08572, EC 2.7.1.165). Catalysed by glycerate 2-kinase: CDHC03_1461.
- 2-Phospho-D-glycerate <=> Phosphoenolpyruvate. 2-Phospho-D-glycerate <=> Phosphoenolpyruvate + H2O (R00658, EC 4.2.1.11). Catalysed by enolase 1/2/3: eno (CDHC03_0822).
- Formate + Tetrahydrofolate <=> 10-Formyltetrahydrofolate. Tetrahydrofolate + Formate + ATP <=> ADP + Orthophosphate + 10-Formyltetrahydrofolate (R00943, EC 6.3.4.3). Catalysed by formate--tetrahydrofolate ligase: fhs (CDHC03_1156).
- 10-Formyltetrahydrofolate <=> 5,10-Methenyltetrahydrofolate. 5,10-Methenyltetrahydrofolate + H2O <=> 10-Formyltetrahydrofolate + H+ (R01655, EC 3.5.4.9). Catalysed by methylenetetrahydrofolate dehydrogenase (NADP+) / methenyltetrahydrofolate cyclohydrolase: folD (CDHC03_0544).
- 5,10-Methenyltetrahydrofolate <=> 5,10-Methylenetetrahydrofolate. 5,10-Methylenetetrahydrofolate + NADP+ <=> 5,10-Methenyltetrahydrofolate + NADPH (R01220, EC 1.5.1.5). Catalysed by methylenetetrahydrofolate dehydrogenase (NADP+) / methenyltetrahydrofolate cyclohydrolase: folD.
- 5,10-Methylenetetrahydrofolate <=> 5-Methyltetrahydrofolate. 5-Methyltetrahydrofolate + NAD+ <=> 5,10-Methylenetetrahydrofolate + NADH + H+ (R07168, EC 1.5.1.54). Catalysed by methylenetetrahydrofolate reductase (NADH): metF (CDHC03_1523).
- (2R)-3-Sulfolactate <=> 3-Sulfopyruvate. (2R)-3-Sulfolactate + NAD+ <=> 3-Sulfopyruvate + NADH + H+ (R07136, EC 1.1.1.37). Catalysed by malate dehydrogenase: mdh.
- L-Aspartate <=> 4-Phospho-L-aspartate. ATP + L-Aspartate <=> ADP + 4-Phospho-L-aspartate (R00480, EC 2.7.2.4). Catalysed by aspartate kinase: lysC (CDHC03_0210).
- 4-Phospho-L-aspartate <=> L-Aspartate 4-semialdehyde. L-Aspartate 4-semialdehyde + Orthophosphate + NADP+ <=> 4-Phospho-L-aspartate + NADPH + H+ (R02291, EC 1.2.1.11). Catalysed by aspartate-semialdehyde dehydrogenase: CDHC03_0212.
- Ascorbate <=> L-Ascorbate 6-phosphate. Protein N(pi)-phospho-L-histidine + Ascorbate <=> Protein histidine + L-Ascorbate 6-phosphate (R07671, EC 2.7.1.194). Catalysed by ascorbate PTS system EIIA or EIIAB component: CDHC03_2224; ascorbate PTS system EIIC component: ulaA (CDHC03_2225).
- D-Fructose 6-phosphate <=> D-Fructose 1,6-bisphosphate. ATP + D-Fructose 6-phosphate <=> ADP + D-Fructose 1,6-bisphosphate (R00756, EC 2.7.1.11). Catalysed by ATP-dependent phosphofructokinase / diphosphate-dependent phosphofructokinase: pfkA (CDHC03_0993).
- Nitric oxide <=> Nitrous oxide. 2 Nitric oxide + 2 Ferrocytochrome c + 2 H+ <=> Nitrous oxide + 2 Ferricytochrome c + H2O (R00294, EC 1.7.2.5). Catalysed by nitric oxide reductase subunit B: CDHC03_2131.
- Acetaldehyde <=> Acetate. Acetaldehyde + NADP+ + H2O <=> Acetate + NADPH + H+ (R00711, EC 1.2.1.-). Catalysed by aldehyde dehydrogenase: aldA (CDHC03_2009).
- Succinate <=> Succinyl-CoA. Succinyl-CoA + Acetate <=> Acetyl-CoA + Succinate (R10343, EC 2.8.3.18). Catalysed by succinyl-CoA:acetate CoA-transferase: cat1 (CDHC03_1785).
- Pyruvate <=> Phosphoenolpyruvate. ATP + Pyruvate <=> ADP + Phosphoenolpyruvate (R00200, EC 2.7.1.40). Catalysed by pyruvate kinase: pyk (CDHC03_1466).
- Pyruvate <=> Acetyl-CoA. Pyruvate + CoA + NAD+ <=> Acetyl-CoA + CO2 + NADH + H+ (R00209, EC 1.2.1.104). Catalysed by pyruvate dehydrogenase E1 component: aceE (CDHC03_1585); dihydrolipoyl dehydrogenase: lpd (CDHC03_0297); pyruvate dehydrogenase E2 component (dihydrolipoyllysine-residue acetyltransferase): sucB (CDHC03_1551).
- Pyruvate <=> Acetyl-CoA. Acetyl-CoA + Formate <=> CoA + Pyruvate (R00212, EC 2.3.1.54). Catalysed by formate C-acetyltransferase: pflB (CDHC03_0310).
- Succinate semialdehyde <=> Succinate. Succinate semialdehyde + NAD+ + H2O <=> Succinate + NADH + H+ (R00713, EC 1.2.1.16). Catalysed by succinate-semialdehyde dehydrogenase / glutarate-semialdehyde dehydrogenase: CDHC03_0746, CDHC03_2223.
- Succinate semialdehyde <=> Succinate. Succinate semialdehyde + NADP+ + H2O <=> Succinate + NADPH + H+ (R00714, EC 1.2.1.16, 1.2.1.79). Catalysed by succinate-semialdehyde dehydrogenase / glutarate-semialdehyde dehydrogenase: CDHC03_0746, CDHC03_2223.
- Oxaloacetate <=> Phosphoenolpyruvate. GTP + Oxaloacetate <=> GDP + Phosphoenolpyruvate + CO2 (R00431, EC 4.1.1.32). Catalysed by phosphoenolpyruvate carboxykinase (GTP): pck (CDHC03_2063).
- Oxaloacetate <=> Phosphoenolpyruvate. ITP + Oxaloacetate <=> IDP + Phosphoenolpyruvate + CO2 (R00726, EC 4.1.1.32). Catalysed by phosphoenolpyruvate carboxykinase (GTP): pck.
- 2-Oxoglutarate <=> Succinyl-CoA. 2-Oxoglutarate + CoA + NAD+ <=> Succinyl-CoA + CO2 + NADH + H+ (R08549, EC 1.2.1.105). Catalysed by dihydrolipoyl dehydrogenase: lpd; multifunctional 2-oxoglutarate metabolism enzyme: sucA (CDHC03_0906).
- L-Glutamate <=> L-Glutamyl-tRNA(Glu). tRNA(Glu) + L-Glutamate + ATP <=> L-Glutamyl-tRNA(Glu) + Diphosphate + AMP (R05578, EC 6.1.1.17). Catalysed by glutamyl-tRNA synthetase: gltX (CDHC03_0184), gltS (CDHC03_1020).
- L-Glutamyl-tRNA(Glu) <=> (S)-4-Amino-5-oxopentanoate. L-Glutamyl-tRNA(Glu) + NADPH + H+ <=> (S)-4-Amino-5-oxopentanoate + tRNA(Glu) + NADP+ (R04109, EC 1.2.1.70). Catalysed by glutamyl-tRNA reductase: hemA (CDHC03_0330).
- (S)-4-Amino-5-oxopentanoate <=> 5-Aminolevulinate. 5-Aminolevulinate <=> (S)-4-Amino-5-oxopentanoate (R02272, EC 5.4.3.8). Catalysed by glutamate-1-semialdehyde 2,1-aminomutase: hemL (CDHC03_0339).
- 5-Aminolevulinate <=> Porphobilinogen. 2 5-Aminolevulinate <=> Porphobilinogen + 2 H2O (R00036, EC 4.2.1.24). Catalysed by porphobilinogen synthase: hemB (CDHC03_0333).
- Porphobilinogen <=> Hydroxymethylbilane. 4 Porphobilinogen + H2O <=> Hydroxymethylbilane + 4 Ammonia (R00084, EC 2.5.1.61). Catalysed by hydroxymethylbilane synthase: hemC (CDHC03_0331).
- Hydroxymethylbilane <=> Uroporphyrinogen III. Hydroxymethylbilane <=> Uroporphyrinogen III + H2O (R03165, EC 4.2.1.75). Catalysed by uroporphyrinogen III methyltransferase / synthase: hemD (CDHC03_0332).
- Uroporphyrinogen III <=> Precorrin 2. 2 S-Adenosyl-L-methionine + Uroporphyrinogen III <=> 2 S-Adenosyl-L-homocysteine + Precorrin 2 (R03194, EC 2.1.1.107). Catalysed by uroporphyrin-III C-methyltransferase: CDHC03_1405; uroporphyrinogen III methyltransferase / synthase: hemD.
- 3-Phospho-D-glycerate <=> 3-Phosphonooxypyruvate. 3-Phospho-D-glycerate + NAD+ <=> 3-Phosphonooxypyruvate + NADH + H+ (R01513, EC 1.1.1.95). Catalysed by D-3-phosphoglycerate dehydrogenase / 2-oxoglutarate reductase: serA (CDHC03_1009).
- D-Fructose 6-phosphate <=> D-Fructose 1,6-bisphosphate. Diphosphate + D-Fructose 6-phosphate <=> Orthophosphate + D-Fructose 1,6-bisphosphate (R00764, EC 2.7.1.90). Catalysed by ATP-dependent phosphofructokinase / diphosphate-dependent phosphofructokinase: pfkA.
- D-Ribose 5-phosphate <=> 5-Phospho-alpha-D-ribose 1-diphosphate. ATP + D-Ribose 5-phosphate <=> AMP + 5-Phospho-alpha-D-ribose 1-diphosphate (R01049, EC 2.7.6.1). Catalysed by ribose-phosphate pyrophosphokinase: prsA (CDHC03_0808).
- L-Serine <=> O-Acetyl-L-serine. L-Serine + Acetyl-CoA <=> O-Acetyl-L-serine + CoA (R00586, EC 2.3.1.30). Catalysed by serine O-acetyltransferase: cysE (CDHC03_1773).
- Hydrogen sulfide + O-Acetyl-L-serine <=> Acetate + L-Cysteine. O-Acetyl-L-serine + Hydrogen sulfide <=> L-Cysteine + Acetate (R00897, EC 2.5.1.47). Catalysed by cysteine synthase: cysK (CDHC03_1772).
- L-Serine <=> 5,10-Methylenetetrahydromethanopterin. L-Serine + 5,6,7,8-Tetrahydromethanopterin <=> 5,10-Methylenetetrahydromethanopterin + Glycine + H2O (R09099, EC 2.1.2.1). Catalysed by glycine hydroxymethyltransferase: glyA.
- 2-Phospho-D-glycerate <=> 3-Phospho-D-glycerate (R01518, EC 5.4.2.11). Catalysed by 2,3-bisphosphoglycerate-dependent phosphoglycerate mutase: gpmA (CDHC03_0318).
- alpha-D-Glucose 6-phosphate <=> beta-D-Fructose 6-phosphate (R02740, EC 5.3.1.9). Catalysed by glucose-6-phosphate isomerase: pgi.
- D-Gluconic acid <=> 6-Phospho-D-gluconate. ATP + D-Gluconic acid <=> ADP + 6-Phospho-D-gluconate (R01737, EC 2.7.1.12). Catalysed by gluconokinase: gntK (CDHC03_0186).
- L-Aspartate 4-semialdehyde <=> (2S,4S)-4-Hydroxy-2,3,4,5-tetrahydrodipicolinate. L-Aspartate 4-semialdehyde + Pyruvate <=> (2S,4S)-4-Hydroxy-2,3,4,5-tetrahydrodipicolinate + H2O (R10147, EC 4.3.3.7). Catalysed by 4-hydroxy-tetrahydrodipicolinate synthase: CDHC03_0436, dapA1 (CDHC03_1385).
- Ammonia <=> L-Glutamine. ATP + L-Glutamate + Ammonia <=> ADP + Orthophosphate + L-Glutamine (R00253, EC 6.3.1.2). Catalysed by glutamine synthetase: glnA1 (CDHC03_1556), glnA2 (CDHC03_1569).
- 3'-Phosphoadenylyl sulfate <=> Adenylyl sulfate. 3'-Phosphoadenylyl sulfate + H2O <=> Adenylyl sulfate + Orthophosphate (R00508, EC 3.1.3.7). Catalysed by 3'(2'), 5'-bisphosphate nucleotidase: cysQ (CDHC03_0739); bifunctional oligoribonuclease and PAP phosphatase NrnA: CDHC03_1396.
- Thiosulfate <=> Sulfite. Thiosulfate + Cyanide ion <=> Sulfite + Thiocyanate (R01931, EC 2.8.1.1). Catalysed by thiosulfate/3-mercaptopyruvate sulfurtransferase: sseA (CDHC03_0575), sseC (CDHC03_1175), sseB (CDHC03_1993).
- D-Glucose 1-phosphate <=> UDP-glucose. UTP + D-Glucose 1-phosphate <=> Diphosphate + UDP-glucose (R00289, EC 2.7.7.9). Catalysed by UTP--glucose-1-phosphate uridylyltransferase: galU (CDHC03_0773).
- UDP-glucose <=> UDP-glucuronate. UDP-glucose + H2O + 2 NAD+ <=> UDP-glucuronate + 2 NADH + 2 H+ (R00286, EC 1.1.1.22). Catalysed by UDPglucose 6-dehydrogenase: CDHC03_2034.
- O-Phospho-L-serine <=> L-Serine. O-Phospho-L-serine + H2O <=> L-Serine + Orthophosphate (R00582, EC 3.1.3.3). Catalysed by phosphoserine phosphatase: serB (CDHC03_1749).
- Ethanol <=> Acetaldehyde. Ethanol + NAD+ <=> Acetaldehyde + NADH + H+ (R00754, EC 1.1.1.1). Catalysed by alcohol dehydrogenase, propanol-preferring: adhA (CDHC03_2008).
- D-Fructose 1-phosphate <=> Glycerone phosphate. D-Fructose 1-phosphate <=> Glycerone phosphate + D-Glyceraldehyde (R02568, EC 4.1.2.13). Catalysed by fructose-bisphosphate aldolase, class II: fda.
- alpha-D-Glucose <=> beta-D-Glucose (R01602, EC 5.1.3.3). Catalysed by aldose 1-epimerase: CDHC03_0915.
- beta-D-Glucose <=> beta-D-Glucose 6-phosphate. ATP + beta-D-Glucose <=> ADP + beta-D-Glucose 6-phosphate (R01600, EC 2.7.1.2). Catalysed by glucokinase: CDHC03_0442, glk (CDHC03_1531).
- beta-D-Glucose <=> beta-D-Glucose 6-phosphate. Polyphosphate + beta-D-Glucose <=> Polyphosphate + beta-D-Glucose 6-phosphate (R02187, EC 2.7.1.63). Catalysed by polyphosphate glucokinase: ppgK (CDHC03_1327).
- alpha-D-Glucose <=> alpha-D-Glucose 6-phosphate. ATP + alpha-D-Glucose <=> ADP + alpha-D-Glucose 6-phosphate (R01786, EC 2.7.1.2). Catalysed by glucokinase: CDHC03_0442, glk.
- alpha-D-Glucose <=> alpha-D-Glucose 6-phosphate. Polyphosphate + alpha-D-Glucose <=> Polyphosphate + alpha-D-Glucose 6-phosphate (R02189, EC 2.7.1.63). Catalysed by polyphosphate glucokinase: ppgK.
- D-Glucose 1-phosphate <=> alpha-D-Glucose 6-phosphate (R00959, EC 5.4.2.2). Catalysed by phosphoglucomutase: pgm (CDHC03_1765).
- Butanal <=> Butanoyl-CoA. Butanal + CoA + NAD+ <=> Butanoyl-CoA + NADH + H+ (R01172, EC 1.2.1.10). Catalysed by acetaldehyde dehydrogenase: mhpF.
- Benzoyl phosphate <=> Benzoate. Benzoyl phosphate + H2O <=> Benzoate + Orthophosphate (R01421, EC 3.6.1.7). Catalysed by acylphosphatase: CDHC03_1454.
- L-Homoserine <=> O-Phospho-L-homoserine. ATP + L-Homoserine <=> ADP + O-Phospho-L-homoserine (R01771, EC 2.7.1.39). Catalysed by homoserine kinase: thrB (CDHC03_0941).
- O-Phospho-L-homoserine <=> L-Threonine. O-Phospho-L-homoserine + H2O <=> L-Threonine + Orthophosphate (R01466, EC 4.2.3.1). Catalysed by threonine synthase: thrC (CDHC03_1564).
- L-Homoserine <=> L-Aspartate 4-semialdehyde. L-Homoserine + NAD+ <=> L-Aspartate 4-semialdehyde + NADH + H+ (R01773, EC 1.1.1.3). Catalysed by homoserine dehydrogenase: hom (CDHC03_0940).
- L-Homoserine <=> L-Aspartate 4-semialdehyde. L-Homoserine + NADP+ <=> L-Aspartate 4-semialdehyde + NADPH + H+ (R01775, EC 1.1.1.3). Catalysed by homoserine dehydrogenase: hom.
- L-Homoserine <=> O-Succinyl-L-homoserine. Succinyl-CoA + L-Homoserine <=> CoA + O-Succinyl-L-homoserine (R01777, EC 2.3.1.46). Catalysed by homoserine O-acetyltransferase/O-succinyltransferase: metX (CDHC03_0547).
- (S)-Lactate <=> Pyruvate. (S)-Lactate + NAD+ <=> Pyruvate + NADH + H+ (R00703, EC 1.1.1.27). Catalysed by L-lactate dehydrogenase: ldh1 (CDHC03_0355), CDHC03_2137.
- N-Succinyl-LL-2,6-diaminoheptanedioate <=> LL-2,6-Diaminoheptanedioate. N-Succinyl-LL-2,6-diaminoheptanedioate + H2O <=> Succinate + LL-2,6-Diaminoheptanedioate (R02734, EC 3.5.1.18). Catalysed by succinyl-diaminopimelate desuccinylase: dapE (CDHC03_0886).
- LL-2,6-Diaminoheptanedioate <=> meso-2,6-Diaminoheptanedioate (R02735, EC 5.1.1.7). Catalysed by diaminopimelate epimerase: dapF (CDHC03_1363).
- meso-2,6-Diaminoheptanedioate <=> L-Lysine. meso-2,6-Diaminoheptanedioate <=> L-Lysine + CO2 (R00451, EC 4.1.1.20). Catalysed by diaminopimelate decarboxylase: lysA (CDHC03_0939).
- D-Allose 6-phosphate <=> D-Allulose 6-phosphate (R09030, EC 5.3.1.6). Catalysed by ribose 5-phosphate isomerase B: rpi.
- O-Phospho-L-serine <=> 3-Phosphonooxypyruvate. O-Phospho-L-serine + 2-Oxoglutarate <=> 3-Phosphonooxypyruvate + L-Glutamate (R04173, EC 2.6.1.52). Catalysed by phosphoserine aminotransferase: serC (CDHC03_0707).
- 2,3,4,5-Tetrahydrodipicolinate <=> (2S,4S)-4-Hydroxy-2,3,4,5-tetrahydrodipicolinate. 2,3,4,5-Tetrahydrodipicolinate + NAD+ + H2O <=> (2S,4S)-4-Hydroxy-2,3,4,5-tetrahydrodipicolinate + NADH + H+ (R04198, EC 1.17.1.8). Catalysed by 4-hydroxy-tetrahydrodipicolinate reductase: dapB (CDHC03_1387).
- 2,3,4,5-Tetrahydrodipicolinate <=> (2S,4S)-4-Hydroxy-2,3,4,5-tetrahydrodipicolinate. 2,3,4,5-Tetrahydrodipicolinate + NADP+ + H2O <=> (2S,4S)-4-Hydroxy-2,3,4,5-tetrahydrodipicolinate + NADPH + H+ (R04199, EC 1.17.1.8). Catalysed by 4-hydroxy-tetrahydrodipicolinate reductase: dapB.
- 2,3,4,5-Tetrahydrodipicolinate <=> N-Succinyl-2-L-amino-6-oxoheptanedioate. Succinyl-CoA + 2,3,4,5-Tetrahydrodipicolinate + H2O <=> CoA + N-Succinyl-2-L-amino-6-oxoheptanedioate (R04365, EC 2.3.1.117). Catalysed by 2,3,4,5-tetrahydropyridine-2,6-dicarboxylate N-succinyltransferase: dapD (CDHC03_0883), CDHC03_0885.
- N-Succinyl-LL-2,6-diaminoheptanedioate <=> N-Succinyl-2-L-amino-6-oxoheptanedioate. N-Succinyl-LL-2,6-diaminoheptanedioate + 2-Oxoglutarate <=> N-Succinyl-2-L-amino-6-oxoheptanedioate + L-Glutamate (R04475, EC 2.6.1.17). Catalysed by acetylornithine/N-succinyldiaminopimelate aminotransferase: argD (CDHC03_1074); N-succinyldiaminopimelate aminotransferase: CDHC03_0691.
- trans-3-Chloro-2-propene-1-ol <=> trans-3-Chloroallyl aldehyde. trans-3-Chloro-2-propene-1-ol + NAD+ <=> trans-3-Chloroallyl aldehyde + NADH + H+ (R05233, EC 1.1.1.1). Catalysed by alcohol dehydrogenase, propanol-preferring: adhA.
- cis-3-Chloro-2-propene-1-ol <=> cis-3-Chloroallyl aldehyde. cis-3-Chloro-2-propene-1-ol + NAD+ <=> cis-3-Chloroallyl aldehyde + NADH + H+ (R05234, EC 1.1.1.1). Catalysed by alcohol dehydrogenase, propanol-preferring: adhA.
- 3-(2,3-Dihydroxyphenyl)propanoate <=> 2-Hydroxy-6-oxonona-2,4-diene-1,9-dioate. 3-(2,3-Dihydroxyphenyl)propanoate + Oxygen <=> 2-Hydroxy-6-oxonona-2,4-diene-1,9-dioate (R04376, EC 1.13.11.16). Catalysed by 2,3-dihydroxyphenylpropionate 1,2-dioxygenase: mhpB.
- Phenylpropanoate <=> cis-3-(Carboxy-ethyl)-3,5-cyclo-hexadiene-1,2-diol. Phenylpropanoate + Oxygen + NADH + H+ <=> cis-3-(Carboxy-ethyl)-3,5-cyclo-hexadiene-1,2-diol + NAD+ (R06782, EC 1.14.12.19). Catalysed by 3-phenylpropionate/trans-cinnamate dioxygenase ferredoxin reductase component: hcaD; 3-phenylpropionate/trans-cinnamate dioxygenase subunit alpha: hcaE; 3-phenylpropionate/trans-cinnamate dioxygenase ferredoxin component: hcaC.
- cis-3-(Carboxy-ethyl)-3,5-cyclo-hexadiene-1,2-diol <=> 3-(2,3-Dihydroxyphenyl)propanoate. cis-3-(Carboxy-ethyl)-3,5-cyclo-hexadiene-1,2-diol + NAD+ <=> 3-(2,3-Dihydroxyphenyl)propanoate + NADH + H+ (R06784, EC 1.3.1.87). Catalysed by 2,3-dihydroxy-2,3-dihydrophenylpropionate dehydrogenase: hcaB.
- 1-Hydroxymethylnaphthalene <=> 1-Naphthaldehyde. 1-Hydroxymethylnaphthalene + NAD+ <=> 1-Naphthaldehyde + NADH + H+ (R06917, EC 1.1.1.1). Catalysed by alcohol dehydrogenase, propanol-preferring: adhA.
- (2-Naphthyl)methanol <=> 2-Naphthaldehyde. (2-Naphthyl)methanol + NAD+ <=> 2-Naphthaldehyde + NADH + H+ (R06927, EC 1.1.1.1). Catalysed by alcohol dehydrogenase, propanol-preferring: adhA.
- Trinitrotoluene <=> 4-Hydroxylamino-2,6-dinitrotoluene. Trinitrotoluene + 2 NADPH + 2 H+ <=> 4-Hydroxylamino-2,6-dinitrotoluene + 2 NADP+ + H2O (R08014, EC 1.-.-.-). Catalysed by N-ethylmaleimide reductase: CDHC03_1898.
- 2,4-Diamino-6-nitrotoluene <=> 2,4-Diamino-6-hydroxylaminotoluene (R08034, EC 1.12.99.6). Catalysed by hydrogenase large subunit: CDHC03_0596; hydrogenase small subunit: CDHC03_0595.
- Trinitrotoluene <=> 4-Hydroxylamino-2,6-dinitrotoluene. Trinitrotoluene + 2 NADH + 2 H+ <=> 4-Hydroxylamino-2,6-dinitrotoluene + 2 NAD+ + H2O (R08017, EC 1.-.-.-). Catalysed by N-ethylmaleimide reductase: CDHC03_1898.
- Trinitrotoluene <=> 2-Hydroxylamino-4,6-dinitrotoluene. Trinitrotoluene + 2 NADH + 2 H+ <=> 2-Hydroxylamino-4,6-dinitrotoluene + 2 NAD+ + H2O (R08042, EC 1.-.-.-). Catalysed by N-ethylmaleimide reductase: CDHC03_1898.
- Methanesulfonic acid <=> Sulfite. Methanesulfonic acid + Reduced FMN + Oxygen <=> FMN + Sulfite + H2O + Formaldehyde (R10206, EC 1.14.14.34, 1.14.14.5). Catalysed by FMN reductase: CDHC03_1358.

The pathway described above: Microbial metabolism in diverse environments - Corynebacterium diphtheriae HC03
KEGG pathway cdr01120
Class: Pathway map

## Modules complete in this genome
- Pentose phosphate pathway (Pentose phosphate cycle) (M00004)
- Pentose phosphate pathway, oxidative phase, glucose-6P => ribulose-5P (M00006)
- Pentose phosphate pathway, non-oxidative phase, fructose-6P => ribose-5P (M00007)
- Phosphate acetyltransferase-acetate kinase pathway, acetyl-CoA => acetate (M00579)
- CAM (Crassulacean acid metabolism), dark (M00168)
